One subsystem of Fischerella-sp-NIES-3754 (paromita98/RECONSTRUCTION-OF-GENOME-SCALE-METABOLIC-MODEL), a genome-scale metabolic model of an organism or community that the file does not name: 7 reactions and 2 genes.

1. L-Cysteine hydrogen-sulfide-lyase (deaminating; pyruvate-forming), EC 4.4.1.1, 4.4.1.28
   H2O + L-Cysteine => H+ + Pyruvate + NH3 + H2S  (cytosol)
   Genes: NZ_AP017305_1_3007433_3006501 or NZ_AP017305_1_563654_564577

2. L-Cystine L-Cysteine-lyase (deaminating), EC 4.4.1.13, 4.4.1.6, 4.4.1.8
   H2O + L-Cystine <=> Pyruvate + NH3 + Thiocysteine  (cytosol)

3. Cystathionine L-homocysteine-lyase (deaminating), EC 4.4.1.13, 4.4.1.6, 4.4.1.8
   H2O + Cystathionine => Pyruvate + NH3 + Homocysteine  (cytosol)

4. Selenocystathionine L-homocysteine-lyase (deaminating), EC 4.4.1.13, 4.4.1.6, 4.4.1.8
   H2O + Selenocystathionine => Pyruvate + NH3 + Selenohomocysteine  (cytosol)

5. S-Alkyl-L-cysteine alkylthiol-lyase (deaminating), EC 4.4.1.13, 4.4.1.6, 4.4.1.8
   H2O + H+ + S-Alkyl-L-cysteine => Pyruvate + NH3 + Alkyl thiol  (cytosol)

6. RS-CH2-CH(NH3+)COO- thiol-lyase (deaminating), EC 4.4.1.13, 4.4.1.6, 4.4.1.8
   H2O + H+ + S-Aryl-L-cysteine => Pyruvate + NH3 + RSH  (cytosol)

7. L-cystathionine L-homocysteine-lyase (deaminating; pyruvate-forming), EC 4.4.1.13, 4.4.1.6, 4.4.1.8
   H2O + (2R)-2-azaniumyl-4-{[(2R)-2-azaniumyl-2-carboxylatoethyl]sulfanyl}butanoate => Pyruvate + NH3 + Homocysteine  (cytosol)

Genes: NZ_AP017305_1_3007433_3006501, NZ_AP017305_1_563654_564577

Subsystem: glucosinolate biosynthesis from homomethionine